Cardiolipin Biosynthesis CL(16:1(9Z)/18:4(6Z,9Z,12Z,15Z)/18:0/22:5(4Z,7Z,10Z,13Z,16Z)) (SMP0210448)

Organism: Homo sapiens
Category: Metabolite Pathway / Metabolic

Summary
Cardiolipin (CL) is an important component of the inner mitochondrial membrane where it constitutes about 20% of the total lipid composition. It is essential for the optimal function of numerous enzymes that are involved in mitochondrial energy metabolism (Wikipedia). Cardiolipin biosynthesis occurs mainly in the mitochondria, but there also exists an alternative synthesis route for CDP-diacylglycerol that takes place in the endoplasmic reticulum. This second route may supplement this pathway. All membrane-localized enzymes are coloured dark green in the image. First, dihydroxyacetone phosphate (or glycerone phosphate) from glycolysis is used by the cytosolic enzyme glycerol-3-phosphate dehydrogenase [NAD(+)] to synthesize sn-glycerol 3-phosphate. Second, the mitochondrial outer membrane enzyme glycerol-3-phosphate acyltransferase esterifies an acyl-group to the sn-1 position of sn-glycerol 3-phosphate to form 1-acyl-sn-glycerol 3-phosphate (lysophosphatidic acid or LPA). Third, the enzyme 1-acyl-sn-glycerol-3-phosphate acyltransferase converts LPA into phosphatidic acid (PA or 1,2-diacyl-sn-glycerol 3-phosphate) by esterifying an acyl-group to the sn-2 position of the glycerol backbone. PA is then transferred to the inner mitochondrial membrane to continue cardiolipin synthesis. Fourth, magnesium-dependent phosphatidate cytidylyltransferase catalyzes the conversion of PA into CDP-diacylglycerol. Fifth, CDP-diacylglycerol--glycerol-3-phosphate 3-phosphatidyltransferase synthesizes phosphatidylglycerophosphate (PGP). Sixth, phosphatidylglycerophosphatase and protein-tyrosine phosphatase dephosphorylates PGP to form phosphatidylglycerol (PG). Last, cardiolipin synthase catalyzes the synthesis of cardiolipin by transferring a phosphatidyl group from a second CDP-diacylglycerol to PG. It requires a divalent metal cation cofactor.

Proteins
Glycerol-3-phosphate dehydrogenase [NAD(+)], cytoplasmic (GPD1, P21695); 1-Acyl-sn-glycerol-3-phosphate acyltransferase epsilon (AGPAT5, Q9NUQ2); Phosphatidate cytidylyltransferase 2 (CDS2, O95674); CDP-diacylglycerol--glycerol-3-phosphate 3-phosphatidyltransferase, mitochondrial (PGS1, Q32NB8); Phosphatidylglycerophosphatase and protein-tyrosine phosphatase 1 (PTPMT1, Q8WUK0); Cardiolipin synthase (CRLS1, Q9UJA2); Glycerol-3-phosphate acyltransferase

Genes in the diagram
GPAM

Metabolites
CDP-DG(18:0/22:5(4Z,7Z,10Z,13Z,16Z)); Coenzyme A; Cytidine monophosphate; Cytidine triphosphate; Dihydroxyacetone phosphate; Glycerol 3-phosphate; Hydrogen Ion; LysoPA(16:1(9Z)/0:0); NAD; NADH; PA(16:1(9Z)/18:4(6Z,9Z,12Z,15Z)); PG(16:0/16:0); Phosphate; Pyrophosphate; Stearidonoyl-CoA; Water

Reactions among these elements
1. Dihydroxyacetone phosphate + NADH => Glycerol 3-phosphate + NAD; catalyst: Glycerol-3-phosphate dehydrogenase [NAD(+)], cytoplasmic (GPD1)
2. LysoPA(16:1(9Z)/0:0) + Stearidonoyl-CoA => Coenzyme A + PA(16:1(9Z)/18:4(6Z,9Z,12Z,15Z)); catalyst: 1-Acyl-sn-glycerol-3-phosphate acyltransferase epsilon

References
PMID 16678169, PMID 21173190, PMID 22409430, PMID 16460752, PMID 24549054, PMID 7772607, PMID 14702039, PMID 17974005